Fructose and mannose metabolism in an organism or community that the file does not name
Subsystem of SRR9275479.asm1 (Gibbons-Lab/2021_microbiome_course_data), a genome-scale metabolic model of an organism or community that the file does not name. It holds 5 reactions and 3 genes.
The model file names no subsystems; reactions are grouped by the subsystem or pathway that their identifiers have in BiGG, VMH, KEGG or MetaCyc, so a group may be only a fragment of its pathway.

- ATP + Beta D-Galactose -> ADP + D-Galactose 6-phosphate + H+ in the cytosol. A6PAG2, no gene assigned.
- ATP + Beta-D-fructose -> ADP + D-Fructose 6-phosphate + H+ in the cytosol. ABFPT2, no gene assigned.
- D-Fructose 1-phosphate <-> Dihydroxyacetone phosphate + D-Glyceraldehyde in the cytosol. D Fructose 1 phosphate D glyceraldehyde 3 phosphate lyase (EC 4.1.2.13), encoded by k141_35_72.
- GTP + H+ + D-Mannose 1-phosphate -> GDP-D-mannose + Diphosphate in the cytosol. Mannose 1 phosphate guanylyltransferase (EC 2.7.7.13), encoded by k141_15_98.
- NAD+ + D-Sorbitol -> D-Fructose + H+ + NADH in the cytosol. D sorbitol dehydrogenase  D fructose producing (EC 1.1.1.14, 1.1.1.15), encoded by k141_28_316.

Genes: k141_35_72, k141_15_98, k141_28_316